Pyruvate metabolism in Sulfolobus islandicus (strain M.14.25 / Kamchatka #1)
Subsystem of Path2Models BMID000000141535, a genome-scale metabolic model of Sulfolobus islandicus (strain M.14.25 / Kamchatka #1). It holds 36 reactions and 82 genes.
The model assigns no subsystems; reactions are grouped by the KEGG pathway of their KEGG reaction, so a group may be only a fragment of its pathway. Arrows are two-way because the pipeline did not curate directions.

1. Acetyl-CoA:acetyl-CoA C-acetyltransferase (MNXR341_i), EC 2.3.1.16, 2.3.1.9
   CoA + acetoacetyl-CoA(4-) ⇌ 2 acetyl-CoA(4-)  (intracellular)
   Genes: M1425_RS00860 [M1425_0173] or M1425_RS01425 [M1425_0287] or M1425_RS03335 [M1425_0678] or M1425_RS03340 [M1425_0679] or M1425_RS04035 [M1425_0816] or M1425_RS12195 [M1425_2435] or M1425_RS13440 [M1425_2687]

2. acetyl-CoA:enzyme N6-(dihydrolipoyl)lysine S-acetyltransferase (MNXR15075_i), EC 2.3.1.12
   dihydrolipoylprotein + acetyl-CoA(4-) ⇌ CoA + [Dihydrolipoyllysine-residue acetyltransferase] S-acetyldihydrolipoyllysine  (intracellular)
   Genes: M1425_RS04170 [M1425_0843] or M1425_RS04150 [M1425_0839] or M1425_RS04155 [M1425_0840] or M1425_RS04160 [M1425_0841] or M1425_RS05430 [M1425_1105] or M1425_RS12705 [M1425_2540] or M1425_RS13725 [M1425_2745] or M1425_RS01705 [M1425_0343] or M1425_RS01710 [M1425_0344] or M1425_RS01715 [M1425_0345] or M1425_RS01840 [M1425_0371] or M1425_RS01845 [M1425_0372] or M1425_RS01850 [M1425_0373] or M1425_RS01855 [M1425_0374] or M1425_RS12840 [M1425_2566] or M1425_RS12845 [M1425_2567] or M1425_RS12850 [M1425_2568] or porB [M1425_2569]

3. R03270 (MNXR59470_i), EC 1.2.4.1
   H(+) + [Dihydrolipoyllysine-residue acetyltransferase] S-acetyldihydrolipoyllysine + Thiamine diphosphate ⇌ 2-Hydroxyethyl-ThPP + Enzyme N6-(lipoyl)lysine  (intracellular)
   Genes: M1425_RS04155 [M1425_0840] or M1425_RS04160 [M1425_0841] or M1425_RS12705 [M1425_2540] or M1425_RS04150 [M1425_0839] or M1425_RS04170 [M1425_0843] or M1425_RS05430 [M1425_1105] or M1425_RS13725 [M1425_2745] or M1425_RS01705 [M1425_0343] or M1425_RS01710 [M1425_0344] or M1425_RS01715 [M1425_0345] or M1425_RS01840 [M1425_0371] or M1425_RS01845 [M1425_0372] or M1425_RS01850 [M1425_0373] or M1425_RS01855 [M1425_0374] or M1425_RS12840 [M1425_2566] or M1425_RS12845 [M1425_2567] or M1425_RS12850 [M1425_2568] or porB [M1425_2569]

4. pyruvate:thiamin diphosphate acetaldehydetransferase (decarboxylating) (MNXR59103_i), EC 1.2.4.1, 2.2.1.6, 4.1.1.1
   H(+) + H(+) + pyruvate + Thiamine diphosphate ⇌ CO(2) + 2-Hydroxyethyl-ThPP  (intracellular)
   Genes: M1425_RS04155 [M1425_0840] or M1425_RS04160 [M1425_0841] or M1425_RS12705 [M1425_2540] or M1425_RS07725 [M1425_1553] or M1425_RS10795 [M1425_2150] or M1425_RS04150 [M1425_0839] or M1425_RS04170 [M1425_0843] or M1425_RS05430 [M1425_1105] or M1425_RS13725 [M1425_2745] or M1425_RS01705 [M1425_0343] or M1425_RS01710 [M1425_0344] or M1425_RS01715 [M1425_0345] or M1425_RS01840 [M1425_0371] or M1425_RS01845 [M1425_0372] or M1425_RS01850 [M1425_0373] or M1425_RS01855 [M1425_0374] or M1425_RS12840 [M1425_2566] or M1425_RS12845 [M1425_2567] or M1425_RS12850 [M1425_2568] or porB [M1425_2569] or MetaCyc_GI7C_1239_MONOMER

5. GTP:oxaloacetate carboxy-lyase (adding GTP;phosphoenolpyruvate-forming) (MNXR55831_i), EC 4.1.1.32
   H(+) + oxaloacetate + GTP ⇌ CO(2) + GDP(2-) + phosphoenolpyruvate  (intracellular)
   Genes: M1425_RS01960 [M1425_0395] or ppcA [M1425_0069] or MetaCyc_GI7C_69_MONOMER or MetaCyc_GI7C_405_MONOMER

6. ITP:oxaloacetate carboxy-lyase (adding ITP; phosphoenolpyruvate-forming) (MNXR57656_i), EC 4.1.1.32, 4.1.1.49
   H(+) + CO(2) + phosphoenolpyruvate + IDP ⇌ ITP(3-) + oxaloacetate  (intracellular)
   Genes: M1425_RS01960 [M1425_0395] or ppcA [M1425_0069]

7. (S)-malate:NAD+ oxidoreductase (MNXR3464_i), EC 1.1.1.299, 1.1.1.37, 1.1.1.38
   H(+) + NADH(2-) + oxaloacetate ⇌ NAD(+) + (S)-malate  (intracellular)
   Genes: M1425_RS13635 [M1425_2725] or MetaCyc_GI7C_1632_MONOMER

8. (S)-malate hydro-lyase (fumarate-forming) (MNXR2338_i), EC 4.2.1.2
   H2O + fumarate(2-) ⇌ (S)-malate  (intracellular)
   Genes: M1425_RS05635 [M1425_1146] or MetaCyc_GI7C_1173_MONOMER

9. (S)-malate:NAD+ oxidoreductase (decarboxylating) (MNXR3470_i), EC 1.1.1.38, 1.1.1.39, 1.1.1.40, 4.1.1.3
   NAD(+) + (S)-malate ⇌ NADH(2-) + CO(2) + pyruvate  (intracellular)
   Genes: M1425_RS12215 [M1425_2439] or MetaCyc_GI7C_443_MONOMER or MetaCyc_GI7C_2828_MONOMER

10. pyruvate:ferredoxin 2-oxidoreductase (CoA-acetylating) (MNXR56605_i), EC 1.2.7.-, 1.2.7.1
   H(+) + CO(2) + reduced ferredoxin + acetyl-CoA(4-) ⇌ CoA + oxidized ferredoxin + pyruvate  (intracellular)
   Genes: M1425_RS01705 [M1425_0343] or M1425_RS01710 [M1425_0344] or M1425_RS01715 [M1425_0345] or M1425_RS01840 [M1425_0371] or M1425_RS01845 [M1425_0372] or M1425_RS01850 [M1425_0373] or M1425_RS01855 [M1425_0374] or M1425_RS12840 [M1425_2566] or M1425_RS12845 [M1425_2567] or M1425_RS12850 [M1425_2568] or porB [M1425_2569] or M1425_RS04150 [M1425_0839] or M1425_RS04155 [M1425_0840] or M1425_RS04160 [M1425_0841] or M1425_RS04170 [M1425_0843] or M1425_RS05430 [M1425_1105] or M1425_RS12705 [M1425_2540] or M1425_RS13725 [M1425_2745] or MetaCyc_GI7C_352_MONOMER or MetaCyc_GI7C_383_MONOMER or MetaCyc_GI7C_384_MONOMER or MetaCyc_GI7C_2666_MONOMER or MetaCyc_GI7C_2667_MONOMER or MetaCyc_GI7C_2669_MONOMER

11. ATP:pyruvate 2-O-phosphotransferase (MNXR4545_i), EC 2.7.1.40
   pyruvate + ATP ⇌ H(+) + ADP + phosphoenolpyruvate  (intracellular)
   Genes: pyk [M1425_1242] or ndk [M1425_1908] or ppsA [M1425_1336] or MetaCyc_GI7C_1274_MONOMER

12. phosphate:oxaloacetate carboxy-lyase (adding phosphate;phosphoenolpyruvate-forming) (MNXR4381_i), EC 4.1.1.31
   H(+) + oxaloacetate + phosphate ⇌ CO(2) + H2O + phosphoenolpyruvate  (intracellular)
   Genes: ppcA [M1425_0069] or M1425_RS01960 [M1425_0395]

13. pyruvate:ubiquinone oxidoreductase (MNXR35807_i), EC 1.2.5.1
   H2O + pyruvate + Ubiquinone ⇌ CO(2) + acetate + Ubiquinol  (intracellular)
   Genes: M1425_RS05955 [M1425_1208]

14. Acetaldehyde:NAD+ oxidoreductase (MNXR657_i), EC 1.17.1.4, 1.2.1.18, 1.2.1.19, 1.2.1.21, 1.2.1.22, 1.2.1.24, 1.2.1.28, 1.2.1.3, 1.2.1.31, 1.2.1.32, 1.2.1.36, 1.2.1.39, 1.2.1.41, 1.2.1.46, 1.2.1.47, 1.2.1.48, 1.2.1.5, 1.2.1.69, 1.2.1.8, 1.5.1.12
   H2O + acetaldehyde + NAD(+) ⇌ 2 H(+) + NADH(2-) + acetate  (intracellular)
   Genes: aldhT [M1425_2246] or MetaCyc_GI7C_408_MONOMER or MetaCyc_GI7C_1076_MONOMER or MetaCyc_GI7C_2249_MONOMER or MetaCyc_GI7C_2334_MONOMER

15. ATP:acetate adenylyltransferase (MNXR56306_i), EC 6.2.1.1
   H(+) + acetate + ATP ⇌ diphosphate(3-) + acetyl AMP  (intracellular)
   Genes: M1425_RS00160 [M1425_0033] or M1425_RS03250 [M1425_0661] or M1425_RS03300 [M1425_0671] or M1425_RS03350 [M1425_0681] or M1425_RS03460 [M1425_0704] or M1425_RS03970 [M1425_0804] or M1425_RS04210 [M1425_0851] or acs [M1425_2445]

16. acetyl adenylate:CoA acetyltransferase (MNXR56276_i), EC 6.2.1.1
   H(+) + AMP + acetyl-CoA(4-) ⇌ CoA + acetyl AMP  (intracellular)
   Genes: M1425_RS00160 [M1425_0033] or M1425_RS03250 [M1425_0661] or M1425_RS03300 [M1425_0671] or M1425_RS03350 [M1425_0681] or M1425_RS03460 [M1425_0704] or M1425_RS03970 [M1425_0804] or M1425_RS04210 [M1425_0851] or acs [M1425_2445]

17. diphosphate:oxaloacetate carboxy-lyase (transphosphorylating;phosphoenolpyruvate-forming) (MNXR6073_i), EC 4.1.1.38
   CO(2) + phosphoenolpyruvate + phosphate ⇌ diphosphate(3-) + oxaloacetate  (intracellular)
   Genes: MetaCyc_GI7C_69_MONOMER

18. ATP:oxaloacetate carboxy-lyase (transphosphorylating;phosphoenolpyruvate-forming) (MNXR4383_i), EC 4.1.1.49
   CO(2) + ADP + phosphoenolpyruvate ⇌ ATP + oxaloacetate  (intracellular)
   Genes: ppcA [M1425_0069] or M1425_RS01960 [M1425_0395] or MetaCyc_GI7C_69_MONOMER

19. (S)-malate:NADP+ oxidoreductase (MNXR3468_i), EC 1.1.1.299, 1.1.1.82
   H(+) + oxaloacetate + NADPH ⇌ NADP(+) + (S)-malate  (intracellular)
   Genes: M1425_RS13635 [M1425_2725] or MetaCyc_GI7C_443_MONOMER or MetaCyc_GI7C_2828_MONOMER

20. acetyl-CoA:glyoxylate C-acetyltransferase (thioester-hydrolysing, carboxymethyl-forming) (MNXR3388_i), EC 2.3.3.9, 4.1.3.2
   H2O + acetyl-CoA(4-) + glyoxylate ⇌ H(+) + CoA + (S)-malate  (intracellular)
   Genes: M1425_RS03240 [M1425_0658] or MetaCyc_GI7C_671_MONOMER

21. (S)-Malate:NADP+ oxidoreductase(oxaloacetate-decarboxylating) (MNXR3471_i), EC 1.1.1.38, 1.1.1.39, 1.1.1.40, 4.1.1.3
   CO(2) + pyruvate + NADPH ⇌ NADP(+) + (S)-malate  (intracellular)
   Genes: MetaCyc_GI7C_443_MONOMER or MetaCyc_GI7C_2828_MONOMER or MetaCyc_GI7C_2535_MONOMER

22. Acetaldehyde:NADP+ oxidoreductase (MNXR658_i), EC 1.2.1.3, 1.2.1.4, 1.2.1.5
   H2O + NADP(+) + acetaldehyde ⇌ 2 H(+) + acetate + NADPH  (intracellular)
   Genes: aldhT [M1425_2246]

23. Acetyl phosphate phosphohydrolase (MNXR461_i), EC 3.6.1.7
   H2O + acetyl phosphate(2-) ⇌ H(+) + acetate + phosphate  (intracellular)
   Genes: M1425_RS06575 [M1425_1333]

24. Acetate:CoA ligase (ADP-forming) (MNXR9724_i), EC 6.2.1.13
   CoA + acetate + ATP ⇌ acetyl-CoA(4-) + ADP + phosphate  (intracellular)
   Genes: M1425_RS00160 [M1425_0033] or M1425_RS03250 [M1425_0661] or M1425_RS03300 [M1425_0671] or M1425_RS03350 [M1425_0681] or M1425_RS03460 [M1425_0704] or M1425_RS03970 [M1425_0804] or M1425_RS04210 [M1425_0851] or acs [M1425_2445] or MetaCyc_GI7C_2541_MONOMER

25. acetyl-CoA:3-methyl-2-oxobutanoate C-acetyltransferase (thioester-hydrolysing, carboxymethyl-forming) (MNXR3135_i), EC 2.3.3.13, 4.1.3.12
   H2O + acetyl-CoA(4-) + 3-methyl-2-oxobutanoate ⇌ H(+) + CoA + (2S)-2-isopropylmalate(2-)  (intracellular)
   Genes: M1425_RS00995 [M1425_0200] or lysS [M1425_1245] or cimA [M1425_1999] or MetaCyc_GI7C_1278_MONOMER

26. Acetyl-CoA:carbon-dioxide ligase (ADP-forming) (MNXR358_i), EC 6.4.1.2
   H(+) + malonyl-CoA(5-) + ADP + phosphate ⇌ acetyl-CoA(4-) + ATP + bicarbonate  (intracellular)
   Genes: M1425_RS01255 [M1425_0252] or M1425_RS01260 [M1425_0253] or M1425_RS01265 [M1425_0254]

27. Pyruvate:carbon-dioxide ligase (ADP-forming) (MNXR4112_i), EC 6.4.1.1
   pyruvate + ATP + bicarbonate ⇌ H(+) + oxaloacetate + ADP + phosphate  (intracellular)

28. Acetyl-CoA:formate C-acetyltransferase (MNXR4175_i), EC 1.97.1.4, 2.3.1.54
   CoA + pyruvate ⇌ acetyl-CoA(4-) + formate  (intracellular)
   Genes: M1425_RS01705 [M1425_0343] or M1425_RS01710 [M1425_0344] or M1425_RS01715 [M1425_0345] or M1425_RS01840 [M1425_0371] or M1425_RS01845 [M1425_0372] or M1425_RS01850 [M1425_0373] or M1425_RS01855 [M1425_0374] or M1425_RS04150 [M1425_0839] or M1425_RS04155 [M1425_0840] or M1425_RS04160 [M1425_0841] or M1425_RS04170 [M1425_0843] or M1425_RS05430 [M1425_1105] or M1425_RS12705 [M1425_2540] or M1425_RS12840 [M1425_2566] or M1425_RS12845 [M1425_2567] or M1425_RS12850 [M1425_2568] or porB [M1425_2569] or M1425_RS13725 [M1425_2745]

29. acetaldehyde:NAD+ oxidoreductase (CoA-acetylating) (MNXR353_i), EC 1.2.1.10
   H(+) + NADH(2-) + acetyl-CoA(4-) ⇌ CoA + acetaldehyde + NAD(+)  (intracellular)
   Genes: MetaCyc_GI7C_408_MONOMER or MetaCyc_GI7C_1076_MONOMER or MetaCyc_GI7C_2249_MONOMER or MetaCyc_GI7C_2334_MONOMER

30. enzyme N6-(dihydrolipoyl)lysine:NAD+ oxidoreductase (MNXR60456_i), EC 1.8.1.4
   H(+) + NADH(2-) + Enzyme N6-(lipoyl)lysine ⇌ dihydrolipoylprotein + NAD(+)  (intracellular)
   Genes: M1425_RS04150 [M1425_0839] or M1425_RS05430 [M1425_1105] or M1425_RS13725 [M1425_2745] or M1425_RS12420 [M1425_2481] or M1425_RS12425 [M1425_2482] or M1425_RS04155 [M1425_0840] or M1425_RS04160 [M1425_0841] or M1425_RS04170 [M1425_0843] or M1425_RS12705 [M1425_2540] or M1425_RS01705 [M1425_0343] or M1425_RS01710 [M1425_0344] or M1425_RS01715 [M1425_0345] or M1425_RS01840 [M1425_0371] or M1425_RS01845 [M1425_0372] or M1425_RS01850 [M1425_0373] or M1425_RS01855 [M1425_0374] or M1425_RS12840 [M1425_2566] or M1425_RS12845 [M1425_2567] or M1425_RS12850 [M1425_2568] or porB [M1425_2569]

31. (S)-Lactate:NAD+ oxidoreductase (MNXR3215_i), EC 1.1.1.27
   H(+) + NADH(2-) + pyruvate ⇌ (S)-lactate + NAD(+)  (intracellular)
   Genes: MetaCyc_GI7C_443_MONOMER or MetaCyc_GI7C_2828_MONOMER

32. (S)-lactaldehyde:NAD+ oxidoreductase (MNXR3204_i), EC 1.2.1.-, 1.2.1.21, 1.2.1.22
   H2O + (S)-lactaldehyde + NAD(+) ⇌ 2 H(+) + NADH(2-) + (S)-lactate  (intracellular)

33. (R)-Lactaldehyde:NAD+ 2-oxidoreductase (MNXR3205_i), EC 1.2.1.21, 1.2.1.23
   H2O + NAD(+) + (R)-lactaldehyde ⇌ 2 H(+) + NADH(2-) + (R)-lactate  (intracellular)

34. ATP:pyruvate,water phosphotransferase (MNXR4414_i), EC 2.7.9.2
   H2O + pyruvate + ATP ⇌ 2 H(+) + AMP + phosphoenolpyruvate + phosphate  (intracellular)
   Genes: ppsA [M1425_1336] or pyk [M1425_1242] or MetaCyc_GI7C_1371_MONOMER or MetaCyc_GI7C_2574_MONOMER

35. NTP:pyruvate O2-phosphotransferase (MNXR15015_i), EC 2.7.1.40
   pyruvate + ribonucleoside triphosphate ⇌ ribonucleoside diphosphate + phosphoenolpyruvate  (intracellular)
   Genes: pyk [M1425_1242] or ppsA [M1425_1336]

36. Succinate:ubiquinone oxidoreductase (MNXR35686_i), EC 1.3.5.1
   succinate(2-) + Ubiquinone ⇌ Ubiquinol + fumarate(2-)  (intracellular)
   Genes: M1425_RS00770 [M1425_0155] or M1425_RS00775 [M1425_0156] or M1425_RS00780 [M1425_0157]